Propanoate metabolism in Lactobacillus acidophilus CFH
Subsystem of Lactobacillus acidophilus CFH (Tjmoutinho/Lactobacillus), a genome-scale metabolic model of Lactobacillus acidophilus CFH. It holds 5 reactions and 7 genes.
The model file names no subsystems; reactions are grouped by the subsystem or pathway that their identifiers have in BiGG, VMH, KEGG or MetaCyc, so a group may be only a fragment of its pathway.

- Pyruvate + Malonyl-CoA <=> Acetyl-CoA + Oxaloacetate in the cytosol. Malonyl-CoA:pyruvate carboxytransferase (EC 2.1.3.1), encoded by 1421011_._3_._peg_._841.
- Pyruvate + D-methylmalonyl-CoA <=> Oxaloacetate + Propionyl-CoA in the cytosol. (S)-2-Methyl-3-oxopropanoyl-CoA:pyruvate carboxyltransferase (EC 2.1.3.1), encoded by 1421011_._3_._peg_._841.
- Phosphate + Propionyl-CoA <=> CoA + Propionyl phosphate in the cytosol. propanoyl-CoA:phosphate propanoyltransferase (EC 2.3.1.-, 2.3.1.222, 2.3.1.8), encoded by 1421011_._3_._peg_._329.
- ATP + Propionate <=> ADP + Propionyl phosphate in the cytosol. ATP:propanoate phosphotransferase (EC 2.7.2.1, 2.7.2.15), encoded by 1421011_._3_._peg_._313 or 1421011_._3_._peg_._732 or 1421011_._3_._peg_._815.
- NAD + 2-Hydroxybutyrate <=> NADH + H+ + 2-Oxobutyrate in the cytosol. 2-Hydroxybutyrate:NAD+ oxidoreductase (EC 1.1.1.27), encoded by 1421011_._3_._peg_._763 or 1421011_._3_._peg_._861.